Fatty acid biosynthesis in Buchnera aphidicola subsp. Cinara cedri (strain Cc)
Subsystem of Path2Models BMID000000141025, a genome-scale metabolic model of Buchnera aphidicola subsp. Cinara cedri (strain Cc). It holds 41 reactions and 6 genes.
The model assigns no subsystems; reactions are grouped by the KEGG pathway of their KEGG reaction, so a group may be only a fragment of its pathway. Arrows are two-way because the pipeline did not curate directions.

1. R07765, EC 1.3.1.93
   H(+) + NADH(2-) + (2E)-Octadecenoyl-[acp] ⇌ Octadecanoyl-[acyl-carrier protein] + NAD(+)  (intracellular)
   Genes: BCc_167

2. Hexadecanoyl-[acyl-carrier protein]:malonyl-CoA C-acyltransferase(decarboxylating, oxoacyl- and enoyl-reducing), EC 1.3.1.9, 2.3.1.86
   H(+) + NADH(2-) + trans-Hexadec-2-enoyl-[acp] ⇌ NAD(+) + palmitoyl-[acyl-carrier protein]  (intracellular)
   Genes: BCc_167

3. R07762, EC 2.3.1.179, 2.3.1.199, 2.3.1.41
   CO(2) + 3-Oxostearoyl-[acp] + holo-[acyl-carrier protein] ⇌ carboxyacetyl-[acyl-carrier protein] + palmitoyl-[acyl-carrier protein]  (intracellular)
   Genes: BCc_056

4. Hexadecanoyl-[acyl-carrier protein:malonyl-CoA C-acyltransferase(decarboxylating, oxoacyl- and enoyl-reducing and thioester-hydrolysing), EC 1.3.1.10, 2.3.1.85
   H(+) + trans-Hexadec-2-enoyl-[acp] + NADPH ⇌ NADP(+) + palmitoyl-[acyl-carrier protein]  (intracellular)
   Genes: BCc_167

5. R07763, EC 1.1.1.100
   H(+) + 3-Oxostearoyl-[acp] + NADPH ⇌ 3-Hydroxyoctadecanoyl-[acp] + NADP(+)  (intracellular)
   Genes: BCc_217

6. R07764, EC 4.2.1.134
   H2O + (2E)-Octadecenoyl-[acp] ⇌ 3-Hydroxyoctadecanoyl-[acp]  (intracellular)
   Genes: BCc_147

7. (3R)-3-Hydroxypalmitoyl-[acyl-carrier-protein]:NADP+ oxidoreductase, EC 1.1.1.100, 2.3.1.85, 2.3.1.86
   H(+) + 3-oxopalmitoyl-[acyl-carrier protein] + NADPH ⇌ (3R)-3-Hydroxypalmitoyl-[acyl-carrier protein] + NADP(+)  (intracellular)
   Genes: BCc_217

8. (3R)-3-Hydroxypalmitoyl-[acyl-carrier-protein] hydro-lyase, EC 2.3.1.85, 2.3.1.86, 4.2.1.59, 4.2.1.61
   H2O + trans-Hexadec-2-enoyl-[acp] ⇌ (3R)-3-Hydroxypalmitoyl-[acyl-carrier protein]  (intracellular)
   Genes: BCc_147

9. (3R)-3-Hydroxytetradecanoyl-[acyl-carrier-protein]:NADP+ oxidoreductase, EC 1.1.1.100, 2.3.1.85, 2.3.1.86
   H(+) + 3-Oxotetradecanoyl-[acp] + NADPH ⇌ (3R)-3-Hydroxytetradecanoyl-[acyl-carrier protein] + NADP(+)  (intracellular)
   Genes: BCc_217

10. (3R)-3-Hydroxypalmitoyl-[acyl-carrier-protein] hydro-lyase, EC 2.3.1.85, 2.3.1.86, 4.2.1.59, 4.2.1.61
   H2O + trans-Tetradec-2-enoyl-[acp] ⇌ (3R)-3-Hydroxytetradecanoyl-[acyl-carrier protein]  (intracellular)
   Genes: BCc_147

11. (3R)-3-Hydroxydodecanoyl-[acyl-carrier-protein]:NADP+ oxidoreductase, EC 1.1.1.100, 2.3.1.85, 2.3.1.86
   H(+) + 3-Oxododecanoyl-[acp] + NADPH ⇌ (R)-3-Hydroxydodecanoyl-[acp] + NADP(+)  (intracellular)
   Genes: BCc_217

12. (3R)-3-Hydroxybutanoyl-[acyl-carrier-protein] hydro-lyase, EC 2.3.1.85, 2.3.1.86, 4.2.1.58, 4.2.1.59, 4.2.1.60, 4.2.1.61
   H2O + trans-Dodec-2-enoyl-[acp] ⇌ (R)-3-Hydroxydodecanoyl-[acp]  (intracellular)
   Genes: BCc_147

13. (3R)-3-Hydroxydecanoyl-[acyl-carrier-protein]:NADP+ oxidoreductase, EC 1.1.1.100, 2.3.1.85, 2.3.1.86
   H(+) + 3-Oxodecanoyl-[acp] + NADPH ⇌ (3R)-3-Hydroxydecanoyl-[acyl-carrier protein] + NADP(+)  (intracellular)
   Genes: BCc_217

14. (3R)-3-Hydroxybutanoyl-[acyl-carrier-protein] hydro-lyase, EC 2.3.1.85, 2.3.1.86, 4.2.1.58, 4.2.1.59, 4.2.1.60, 4.2.1.61
   H2O + trans-Dec-2-enoyl-[acp] ⇌ (3R)-3-Hydroxydecanoyl-[acyl-carrier protein]  (intracellular)
   Genes: BCc_147

15. (3R)-3-Hydroxyoctanoyl-[acyl-carrier-protein]:NADP+ oxidoreductase, EC 1.1.1.100, 2.3.1.85, 2.3.1.86
   H(+) + 3-Oxooctanoyl-[acp] + NADPH ⇌ (3R)-3-Hydroxyoctanoyl-[acyl-carrier protein] + NADP(+)  (intracellular)
   Genes: BCc_217

16. (3R)-3-Hydroxybutanoyl-[acyl-carrier-protein] hydro-lyase, EC 2.3.1.85, 2.3.1.86, 4.2.1.58, 4.2.1.59, 4.2.1.61
   H2O + trans-Oct-2-enoyl-[acp] ⇌ (3R)-3-Hydroxyoctanoyl-[acyl-carrier protein]  (intracellular)
   Genes: BCc_147

17. (3R)-3-Hydroxyhexanoyl-[acyl-carrier-protein]:NADP+ oxidoreductase, EC 1.1.1.100, 2.3.1.85, 2.3.1.86
   H(+) + 3-Oxohexanoyl-[acp] + NADPH ⇌ (R)-3-Hydroxyhexanoyl-[acp] + NADP(+)  (intracellular)
   Genes: BCc_217

18. (3R)-3-Hydroxybutanoyl-[acyl-carrier-protein] hydro-lyase, EC 2.3.1.85, 2.3.1.86, 4.2.1.58, 4.2.1.59
   H2O + trans-Hex-2-enoyl-[acp] ⇌ (R)-3-Hydroxyhexanoyl-[acp]  (intracellular)
   Genes: BCc_147

19. (3R)-3-Hydroxybutanoyl-[acyl-carrier protein]:NADP+ oxidoreductase, EC 1.1.1.100, 2.3.1.85, 2.3.1.86
   H(+) + acetoacetyl-[acyl-carrier protein] + NADPH ⇌ NADP(+) + (3R)-3-Hydroxybutanoyl-[acyl-carrier protein]  (intracellular)
   Genes: BCc_217

20. (3R)-3-Hydroxybutanoyl-[acyl-carrier-protein] hydro-lyase, EC 4.2.1.58, 4.2.1.59
   H2O + But-2-enoyl-[acyl-carrier protein] ⇌ (3R)-3-Hydroxybutanoyl-[acyl-carrier protein]  (intracellular)
   Genes: BCc_147

21. Tetradecanoyl-[acyl-carrier protein]:malonyl-CoA C-acyltransferase(decarboxylating, oxoacyl- and enoyl-reducing and thioester-hydrolysing), EC 1.3.1.10, 2.3.1.85
   H(+) + trans-Tetradec-2-enoyl-[acp] + NADPH ⇌ NADP(+) + myristoyl-[acyl-carrier protein]  (intracellular)
   Genes: BCc_167

22. Tetradecanoyl-[acyl-carrier protein]:malonyl-[acyl-carrier-protein] C-acyltransferase (decarboxylating), EC 2.3.1.179, 2.3.1.180, 2.3.1.41, 2.3.1.85, 2.3.1.86
   CO(2) + 3-oxopalmitoyl-[acyl-carrier protein] + holo-[acyl-carrier protein] ⇌ carboxyacetyl-[acyl-carrier protein] + myristoyl-[acyl-carrier protein]  (intracellular)
   Genes: BCc_056

23. dodecanoyl-[acyl-carrier-protein]:malonyl-[acyl-carrier-protein] C-acyltransferase (decarboxylating), EC 2.3.1.179, 2.3.1.180, 2.3.1.41, 2.3.1.85, 2.3.1.86
   CO(2) + 3-Oxotetradecanoyl-[acp] + holo-[acyl-carrier protein] ⇌ carboxyacetyl-[acyl-carrier protein] + a dodecanoyl-[acp]  (intracellular)
   Genes: BCc_056

24. Dodecanoyl-[acyl-carrier protein]:malonyl-CoA C-acyltransferase(decarboxylating, oxoacyl- and enoyl-reducing), EC 1.3.1.9, 2.3.1.86
   H(+) + NADH(2-) + trans-Dodec-2-enoyl-[acp] ⇌ a dodecanoyl-[acp] + NAD(+)  (intracellular)
   Genes: BCc_167

25. Dodecanoyl-[acyl-carrier protein]: malonyl-CoA C-acyltransferase(decarboxylating, oxoacyl- and enoyl-reducing and thioester-hydrolysing), EC 1.3.1.10, 2.3.1.85
   H(+) + trans-Dodec-2-enoyl-[acp] + NADPH ⇌ NADP(+) + a dodecanoyl-[acp]  (intracellular)
   Genes: BCc_167

26. Decanoyl-[acyl-carrier protein]:malonyl-CoA C-acyltransferase(decarboxylating, oxoacyl- and enoyl-reducing and thioester-hydrolysing), EC 1.3.1.10, 2.3.1.85
   H(+) + trans-Dec-2-enoyl-[acp] + NADPH ⇌ decanoyl-[acyl-carrier protein] + NADP(+)  (intracellular)
   Genes: BCc_167

27. Decanoyl-[acyl-carrier protein]:malonyl-[acyl-carrier-protein] C-acyltransferase (decarboxylating), EC 2.3.1.179, 2.3.1.180, 2.3.1.41, 2.3.1.85, 2.3.1.86
   CO(2) + 3-Oxododecanoyl-[acp] + holo-[acyl-carrier protein] ⇌ decanoyl-[acyl-carrier protein] + carboxyacetyl-[acyl-carrier protein]  (intracellular)
   Genes: BCc_056

28. Decanoyl-[acyl-carrier protein]:malonyl-CoA C-acyltransferase(decarboxylating, oxoacyl- and enoyl-reducing), EC 1.3.1.9, 2.3.1.86
   H(+) + NADH(2-) + trans-Dec-2-enoyl-[acp] ⇌ decanoyl-[acyl-carrier protein] + NAD(+)  (intracellular)
   Genes: BCc_167

29. Tetradecanoyl-[acyl-carrier protein]:malonyl-CoA C-acyltransferase(decarboxylating, oxoacyl- and enoyl-reducing), EC 1.3.1.9, 2.3.1.86
   H(+) + NADH(2-) + trans-Tetradec-2-enoyl-[acp] ⇌ myristoyl-[acyl-carrier protein] + NAD(+)  (intracellular)
   Genes: BCc_167

30. Octanoyl-[acyl-carrier protein]:malonyl-CoA C-acyltransferase(decarboxylating, oxoacyl- and enoyl-reducing), EC 1.3.1.9, 2.3.1.86
   H(+) + NADH(2-) + trans-Oct-2-enoyl-[acp] ⇌ NAD(+) + octanoyl-[acyl-carrier protein]  (intracellular)
   Genes: BCc_167

31. Hexanoyl-[acyl-carrier protein]:malonyl-CoA C-acyltransferase(decarboxylating, oxoacyl- and enoyl-reducing), EC 1.3.1.9, 2.3.1.86
   H(+) + NADH(2-) + trans-Hex-2-enoyl-[acp] ⇌ Hexanoyl-[acp] + NAD(+)  (intracellular)
   Genes: BCc_167

32. hexanoyl-[acyl-carrier protein]:malonyl-[acyl-carrier-protein] C-acyltransferase (decarboxylating), EC 2.3.1.179, 2.3.1.180, 2.3.1.41, 2.3.1.85, 2.3.1.86
   CO(2) + 3-Oxooctanoyl-[acp] + holo-[acyl-carrier protein] ⇌ carboxyacetyl-[acyl-carrier protein] + Hexanoyl-[acp]  (intracellular)
   Genes: BCc_056

33. Hexanoyl-[acyl-carrier protein]:oxoacyl- and enoyl-reducing and thioester-hydrolysing), EC 1.3.1.10, 2.3.1.85
   H(+) + trans-Hex-2-enoyl-[acp] + NADPH ⇌ Hexanoyl-[acp] + NADP(+)  (intracellular)
   Genes: BCc_167

34. Octanoyl-[acyl-carrier protein]:malonyl-CoA C-acyltransferase(decarboxylating, oxoacyl- and enoyl-reducing and thioester-hydrolysing), EC 1.3.1.10, 2.3.1.85
   H(+) + trans-Oct-2-enoyl-[acp] + NADPH ⇌ NADP(+) + octanoyl-[acyl-carrier protein]  (intracellular)
   Genes: BCc_167

35. Butyryl-[acyl-carrier protein]:malonyl-CoA C-acyltransferase(decarboxylating, oxoacyl- and enoyl-reducing and thioester-hydrolysing), EC 1.3.1.10
   H(+) + But-2-enoyl-[acyl-carrier protein] + NADPH ⇌ Butyryl-[acp] + NADP(+)  (intracellular)
   Genes: BCc_167

36. butyryl-[acyl-carrier protein]:malonyl-[acyl-carrier-protein] C-acyltransferase (decarboxylating), EC 2.3.1.179, 2.3.1.180, 2.3.1.41, 2.3.1.85, 2.3.1.86
   CO(2) + 3-Oxohexanoyl-[acp] + holo-[acyl-carrier protein] ⇌ carboxyacetyl-[acyl-carrier protein] + Butyryl-[acp]  (intracellular)
   Genes: BCc_056

37. Butyryl-[acyl-carrier protein]:malonyl-CoA C-acyltransferase(decarboxylating, oxoacyl- and enoyl-reducing), EC 1.3.1.9, 2.3.1.86
   H(+) + NADH(2-) + But-2-enoyl-[acyl-carrier protein] ⇌ Butyryl-[acp] + NAD(+)  (intracellular)
   Genes: BCc_167

38. Octanoyl-[acyl-carrier protein]:malonyl-[acyl-carrier-protein] C-acyltransferase (decarboxylating), EC 2.3.1.179, 2.3.1.180, 2.3.1.41, 2.3.1.85, 2.3.1.86
   CO(2) + 3-Oxodecanoyl-[acp] + holo-[acyl-carrier protein] ⇌ carboxyacetyl-[acyl-carrier protein] + octanoyl-[acyl-carrier protein]  (intracellular)
   Genes: BCc_056

39. Malonyl-CoA:[acyl-carrier-protein] S-malonyltransferase, EC 2.3.1.0, 2.3.1.39, 2.3.1.85, 2.3.1.86
   CoA + carboxyacetyl-[acyl-carrier protein] ⇌ malonyl-CoA(5-) + holo-[acyl-carrier protein]  (intracellular)
   Genes: BCc_216

40. Acyl-[acyl-carrier-protein]:malonyl-[acyl-carrier-protein] C-acyltransferase (decarboxylating), EC 2.3.1.179, 2.3.1.180, 2.3.1.41, 2.3.1.85, 2.3.1.86
   acetyl-[acyl-carrier protein] + carboxyacetyl-[acyl-carrier protein] ⇌ acetoacetyl-[acyl-carrier protein] + CO(2) + holo-[acyl-carrier protein]  (intracellular)
   Genes: BCc_056

41. acetyl-CoA:[acyl-carrier-protein] S-acetyltransferase, EC 2.3.1.179, 2.3.1.180, 2.3.1.38, 2.3.1.41, 2.3.1.85, 2.3.1.86
   CoA + acetyl-[acyl-carrier protein] ⇌ acetyl-CoA(4-) + holo-[acyl-carrier protein]  (intracellular)
   Genes: MetaCyc_MONOMER_6025